Valine, leucine, and isoleucine metabolism in an organism or community that the file does not name
Subsystem of 895_or_mb1_mdr_rdr_dp_mb2_lib_bz_fix (JorgeAEP/JorgeEspejel_MasterThesis), a genome-scale metabolic model of an organism or community that the file does not name. It holds 24 reactions and 20 genes.
The model file names no subsystems; reactions are grouped by the subsystem or pathway that their identifiers have in BiGG, VMH, KEGG or MetaCyc, so a group may be only a fragment of its pathway.

- (S)-3-Hydroxyisobutyryl-CoA + H2O => 3-Hydroxy-2-methylpropanoate + CoA + H+ in the cytosol. 3-hydroxyisobutyryl-CoA hydrolase (EC 3.1.2.4), encoded by OKGECE_02931.
- 3-Hydroxy-2-methylpropanoate + NAD+ => H+ + (S)-Methylmalonate semialdehyde + NADH in the cytosol. 3-hydroxyisobutyrate dehydrogenase (EC 1.1.1.35), encoded by OKGECE_02929.
- H+ + 2 Pyruvate => (S)-2-Acetolactate + CO2 in the cytosol. Acetolactate synthase (EC 2.2.1.6), encoded by OKGECE_01652 or OKGECE_01875 or (OKGECE_01652 and OKGECE_01653).
- (R)-2,3-Dihydroxy-3-methylbutanoate + NADP+ <=> (S)-2-Acetolactate + H+ + NADPH in the cytosol. Ketol-acid reductoisomerase (2,3-dihydroxy-3-methylbutanoate) (EC 1.1.1.383, 1.1.1.86), encoded by OKGECE_01654.
- 2 Isobutyryl-CoA + O2 => 2 2-Methylprop-2-enoyl-CoA + 2 H2O in the cytosol. Acyl CoA dehydrogenase  isobutyryl CoA (EC 1.3.99.2), no gene assigned.
- (R)-2,3-Dihydroxy-3-methylbutanoate => 3-Methyl-2-oxobutanoate + H2O in the cytosol. Dihydroxy-acid dehydratase (2,3-dihydroxy-3-methylbutanoate) (EC 4.2.1.9), encoded by OKGECE_01212 or OKGECE_02338.
- 3-Methyl-2-oxobutanoate + Acetyl-CoA + H2O => 3-Carboxy-3-hydroxy-4-methylpentanoate + CoA + H+ in the cytosol. 2-isopropylmalate synthase (EC 2.3.3.13), encoded by OKGECE_01657.
- 2-Isopropylmaleate + H2O <=> 3-Carboxy-3-hydroxy-4-methylpentanoate in the cytosol. 2-isopropylmalate hydratase (EC 4.2.1.33), encoded by OKGECE_03261 or (OKGECE_03261 and OKGECE_03263).
- H2O + NAD+ + L-Valine <=> 3-Methyl-2-oxobutanoate + H+ + NADH + Ammonium in the cytosol. Valine dehydrogenase (EC 1.4.1.23, 1.4.1.9), encoded by OKGECE_01598.
- 2-Oxoglutarate + L-Valine <=> 3-Methyl-2-oxobutanoate + L-Glutamate in the cytosol. Valine transaminase (EC 2.6.1.42, 2.6.1.6), encoded by OKGECE_02404.
- 2-Oxoglutarate + L-Isoleucine <=> (S)-3-Methyl-2-oxopentanoate + L-Glutamate in the cytosol. Isoleucine transaminase (EC 2.6.1.42), encoded by OKGECE_02404.
- H2O + L-Isoleucine + NAD+ <=> (S)-3-Methyl-2-oxopentanoate + H+ + NADH + Ammonium in the cytosol. Valine dehydrogenase, encoded by OKGECE_01598.
- 2-Oxoglutarate + L-Leucine <=> 4-Methyl-2-oxopentanoate + L-Glutamate in the cytosol. Leucine transaminase (EC 2.6.1.42, 2.6.1.6, 2.6.1.67), encoded by OKGECE_02404.
- H2O + L-Leucine + NAD+ <=> 4-Methyl-2-oxopentanoate + H+ + NADH + Ammonium in the cytosol. L leucine dehydrogenase (EC 1.4.1.9), encoded by OKGECE_01598.
- 3-Carboxy-2-hydroxy-4-methylpentanoate + NAD+ => 3-Carboxy-4-methyl-2-oxopentanoate + H+ + NADH in the cytosol. 3-isopropylmalate dehydrogenase (EC 1.1.1.85), encoded by OKGECE_01992 or OKGECE_03127.
- 3-Carboxy-4-methyl-2-oxopentanoate + H+ => 4-Methyl-2-oxopentanoate + CO2 in the cytosol. 2-Oxo-4-methyl-3-carboxypentanoate decarboxylation (EC 1.1.1.85), encoded by OKGECE_01992 (can also be spontaneous).
- 3-Carboxy-2-hydroxy-4-methylpentanoate <=> 2-Isopropylmaleate + H2O in the cytosol. 3-isopropylmalate dehydratase (EC 4.2.1.33), encoded by OKGECE_03261 or (OKGECE_03261 and OKGECE_03263).
- 3-Methylbutanoic acid + ATP + CoA => AMP + Isovaleryl-CoA + Diphosphate in the cytosol. Isovaleryl CoA synthetase, encoded by OKGECE_03202.
- 2-Methyl-3-oxopropanoate + CoA + NAD+ => CO2 + NADH + Propanoyl-CoA in the cytosol. Methylmalonate semialdehyde dehydrogenase (EC 1.2.1.27), encoded by OKGECE_02934.
- L-Threonine => 2-Oxobutanoate + Ammonium in the cytosol. L-threonine deaminase (EC 4.3.1.19), encoded by OKGECE_00651 or OKGECE_00931 or OKGECE_01578.
- 2-Oxobutanoate + H+ + Pyruvate => (S)-2-Aceto-2-hydroxybutanoate + CO2 in the cytosol. 2-aceto-2-hydroxybutanoate synthase (EC 2.2.1.6), encoded by OKGECE_01652 or OKGECE_01875 or (OKGECE_01652 and OKGECE_01653).
- (S)-2-Aceto-2-hydroxybutanoate + H+ + NADPH <=> (R)-2,3-Dihydroxy-3-methylpentanoate + NADP+ in the cytosol. Ketol-acid reductoisomerase (2-Acetolactate) (EC 1.1.1.86), encoded by OKGECE_01654.
- (R)-2,3-Dihydroxy-3-methylpentanoate => (S)-3-Methyl-2-oxopentanoate + H2O in the cytosol. Dihydroxy-acid dehydratase (2,3-dihydroxy-3-methylpentanoate) (EC 4.2.1.9), encoded by OKGECE_01212 or OKGECE_02338.
- 2-Oxobutanoate + Hydroxy ethyl Thiamin diphosphate => (S)-2-Aceto-2-hydroxybutanoate + Thiamine diphosphate in the cytosol. Isoleucine biosynthesi step i, encoded by OKGECE_01652 or OKGECE_01875.

Genes: OKGECE_02931, OKGECE_01652, OKGECE_01875, OKGECE_01653, OKGECE_01212, OKGECE_02338, OKGECE_02929, OKGECE_01598, OKGECE_02404, OKGECE_01992, OKGECE_03127, OKGECE_03261, OKGECE_03263, OKGECE_01657, OKGECE_03202, OKGECE_01654, OKGECE_02934, OKGECE_00651, OKGECE_00931, OKGECE_01578